One subsystem of B_wexlerae (DriesClose/Validation-PaRMMoSaHN), a genome-scale metabolic model of an organism or community that the file does not name: 20 reactions and 7 genes.

reaction | equation | compartment | EC | gene rule | PMID
L-Tryptophan:2-oxoglutarate aminotransferase | 2-Oxoglutarate + L-Tryptophan ⇌ L-Glutamate + Indolepyruvate | cytosol | 2.6.1.1, 2.6.1.57, 2.6.1.27 | KMAKEL_08250 | -
L-Phenylalanine:2-oxoglutarate aminotransferase | 2-Oxoglutarate + L-Phenylalanine ⇌ L-Glutamate + Phenylpyruvate | cytosol | 2.6.1.1, 2.6.1.57, 2.6.1.27 | KMAKEL_08250 | -
5-Hydroxy-L-tryptophan:2-oxoglutarate aminotransferase | 2-Oxoglutarate + 5-Hydroxy-L-tryptophan ⇌ L-Glutamate + 5-Hydroxyindolepyruvate | cytosol | 2.6.1.1, 2.6.1.57, 2.6.1.27 | KMAKEL_08250 | -
Ethanol:NAD+ oxidoreductase | NAD + Ethanol ⇌ H+ + NADH + Acetaldehyde | cytosol | 1.1.1.1 | KMAKEL_11665 | -
Glycerol:NAD+ oxidoreductase | NAD + Glycerol ⇌ H+ + NADH + D-Glyceraldehyde | cytosol | 1.1.1.1 | KMAKEL_11665 or KMAKEL_16290 | -
Retinol:NAD+ oxidoreductase | NAD + Retinol ⇌ H+ + NADH + Retinal | cytosol | 1.1.1.1 | KMAKEL_11665 | -
Propane-1,3-diol:NAD+ 1-oxidoreductase | H+ + NADH + Propanal ⇌ NAD + Optal | cytosol | 1.1.1.1 | KMAKEL_02405 or KMAKEL_07150 or KMAKEL_11665 or KMAKEL_13690 or KMAKEL_18440 | -
Phenylethylalcohol:NAD+ oxidoreductase | NAD + 2-phenylethanol ⇌ H+ + NADH + alpha-Tolualdehyde | cytosol | 1.1.1.1 | KMAKEL_11665 | -
4-Hydroxyphenylethanol:NAD+ oxidoreductase | NAD + Tyrosol ⇌ H+ + NADH + 4-Hydroxyphenylacetaldehyde | cytosol | 1.1.1.1 | KMAKEL_11665 | -
rxn03282 | NAD + 5beta-Cholestane-3alpha,7alpha,26-triol ⇌ H+ + NADH + 3alpha,7alpha-Dihydroxy-5beta-cholestan-26-al | cytosol | 1.1.1.1 | KMAKEL_11665 | -
3,4-Dihydroxyphenylethyleneglycol:NAD+ oxidoreductase | NAD + 3,4-Dihydroxyphenylethyleneglycol ⇌ H+ + NADH + 3,4-Dihydroxymandelaldehyde | cytosol | 1.1.1.1 | KMAKEL_11665 | -
3-Methylbutanol:NAD(P) oxidoreductase | NAD + Isoamyl alcohol ⇌ H+ + NADH + 3-Methylbutanal | cytosol | 1.1.1.1 | KMAKEL_11665 | -
1-hydroxymethylnaphthalene:NAD+ oxidoreductase | NAD + 1-Naphthalenemethanol ⇌ H+ + NADH + 1-Naphthaldehyde | cytosol | 1.1.1.1 | KMAKEL_11665 | -
(2-naphthyl)methanol:NAD+ oxidoreductase | NAD + (2-Naphthyl)methanol ⇌ H+ + NADH + 2-Naphthaldehyde | cytosol | 1.1.1.1 | KMAKEL_11665 | -
Trichloroethanol:NAD+ oxidoreductase | H+ + NADH + Chloral hydrate → H2O + NAD + Trichloroethanol | cytosol | 1.1.1.1 | KMAKEL_11665 | -
alcophosphamide:NAD+ oxidoreductase | H+ + NADH + Aldophosphamide ⇌ NAD + Alcophosphamide | cytosol | 1.1.1.1 | KMAKEL_11665 | -
2-phenyl-1,3-propanediol monocarbamate:NAD+ oxidoreductase | NAD + 2-Phenyl-1,3-propanediol monocarbamate ⇌ H+ + NADH + 3-Carbamoyl-2-phenylpropionaldehyde | cytosol | 1.1.1.1 | KMAKEL_11665 | -
4-hydroxy-5-phenyltetrahydro-1,3-oxazin-2-one:NAD+ oxidoreductase | NAD + 4-Hydroxy-5-phenyltetrahydro-1,3-oxazin-2-one ⇌ H+ + NADH + 5-Phenyl-1,3-oxazinane-2,4-dione | cytosol | 1.1.1.1 | KMAKEL_11665 | -
trans-3-Chloro-2-propene-1-ol:NAD+ oxidoreductase | NAD + trans-3-Chloro-2-propene-1-ol ⇌ H+ + NADH + 3-Chloroallyl aldehyde | cytosol | 1.1.1.1 | KMAKEL_11665 | -
cis-3-Chloro-2-propene-1-ol:NAD+ oxidoreductase | NAD + cis-3-Chloro-2-propene-1-ol ⇌ H+ + NADH + cis-3-Chloroallyl aldehyde | cytosol | 1.1.1.1 | KMAKEL_11665 | -

Genes: KMAKEL_08250, KMAKEL_11665, KMAKEL_16290, KMAKEL_02405, KMAKEL_07150, KMAKEL_13690, KMAKEL_18440

Subsystem: L-tyrosine degradation III